EMBL GEMs Clostridium sporosphaeroides DSM 1294 VPI 4527: Glutamate metabolism
Organism: Clostridium sporosphaeroides DSM 1294 VPI 4527
5 reactions and 7 genes.
The model file names no subsystems; reactions are grouped by the subsystem or pathway that their identifiers have in BiGG, VMH, KEGG or MetaCyc, so a group may be only a fragment of its pathway.

reaction | equation | compartment | EC | gene rule | PMID
GLNS: Glutamine synthetase | ATP + L-Glutamate + Ammonium -> ADP + L-Glutamine + H+ + Phosphate | cytosol | 6.3.1.2 | WP_020072580.1 or WP_020073912.1 | -
GLUN: Glutaminase | L-Glutamine + H2O -> L-Glutamate + Ammonium | cytosol | 6.3.5.5 | WP_027103824.1 | -
GLUDxi: Glutamate dehydrogenase  NAD | L-Glutamate + H2O + NAD+ -> 2-Oxoglutarate + H+ + NADH + Ammonium | cytosol | 1.4.1.4 | WP_020074525.1 | -
GLUDy: Glutamate dehydrogenase (NADP) | L-Glutamate + H2O + NADP+ <-> 2-Oxoglutarate + H+ + NADPH + Ammonium | cytosol | 1.4.1.4 | WP_020073686.1 or WP_020074525.1 | -
GLUSy: Glutamate synthase (NADPH) | 2-Oxoglutarate + L-Glutamine + H+ + NADPH -> 2 L-Glutamate + NADP+ | cytosol | 1.4.1.13 | WP_020072330.1 and WP_020072742.1 | -

Genes: WP_020072580.1, WP_020073912.1, WP_020074525.1, WP_020073686.1, WP_027103824.1, WP_020072330.1, WP_020072742.1